Galactose Degradation/Leloir Pathway (SMP0427297)

Organism: Megasphaera elsdenii DSM 20460
Category: Metabolite Pathway / Metabolic
Propagated by homology from SMP0000903

Description
The degradation of galactose, also known as Leloir pathway, requires 3 main enzymes once Beta-D-galactose has been converted to galactose through an Aldose-1-epimerase. These are: galactokinase , galactose-1-phosphate uridylyltransferase and UDP-glucose 4-epimerase. Beta-D-galactose can be uptaken from the environment through a galactose proton symporter. It can also be produced by lactose degradation involving a lactose permease to uptake lactose from the environment and a beta-galactosidase to turn lactose into Beta-D-galactose. Galactose is degraded through the following process: Beta-D-galactose is introduced into the cytoplasm through a galactose proton symporter, or it can be synthesized from an alpha lactose that is introduced into the cytoplasm through a lactose permease. Alpha lactose interacts with water through a beta-galactosidase resulting in a beta-D-glucose and beta-D-galactose. Beta-D-galactose is isomerized into D-galactose. D-Galactose undergoes phosphorylation through a galactokinase, hence producing galactose 1 phosphate. On the other side of the pathway, a gluose-1-phosphate (product of the interaction of alpha-D-glucose 6-phosphate with a phosphoglucomutase resulting in a alpha-D-glucose-1-phosphate, an isomer of Glucose 1-phosphate, or an isomer of Beta-D-glucose 1-phosphate) interacts with UTP and a hydrogen ion in order to produce a uridine diphosphate glucose. This is followed by the interaction of galactose-1-phosphate with an established amount of uridine diphosphate glucose through a galactose-1-phosphate uridylyltransferase, which in turn output a glucose-1-phosphate and a uridine diphosphate galactose. The glucose -1-phosphate is transformed into a uridine diphosphate glucose through UTP--glucose-1-phosphate uridylyltransferase. The product, uridine diphosphate glucose, can undergo a reversible reaction in which it can be turned into uridine diphosphategalactose through an UDP-glucose 4-epimerase, and so the cycle can keep going as long as more lactose or galactose is imported into the cell.